Pathway: Phenylalanine, tyrosine and tryptophan biosynthesis - Rahnella aceris ZF458
KEGG pathway race00400
Organism: Rahnella aceris ZF458 (Prokaryotes > Bacteria > Enterobacteria > Rahnella)
Genes are placed on KEGG's reference pathway by orthology. The organism may not use every step.
Class: Metabolism > Amino acid metabolism

Shikimate pathway, phosphoenolpyruvate + erythrose-4P => chorismate (module M00022, complete in this genome):
Step 1: Phosphoenolpyruvate + D-Erythrose 4-phosphate => 2-Dehydro-3-deoxy-D-arabino-heptonate 7-phosphate. Phosphoenolpyruvate + D-Erythrose 4-phosphate + H2O <=> 2-Dehydro-3-deoxy-D-arabino-heptonate 7-phosphate + Orthophosphate (R01826, EC 2.5.1.54). Catalysed by 3-deoxy-7-phosphoheptulonate synthase: JHW33_08005, aroG (JHW33_09820), JHW33_20275.
Step 2: 2-Dehydro-3-deoxy-D-arabino-heptonate 7-phosphate => 3-Dehydroquinate. 2-Dehydro-3-deoxy-D-arabino-heptonate 7-phosphate <=> 3-Dehydroquinate + Orthophosphate (R03083, EC 4.2.3.4). Catalysed by 3-dehydroquinate synthase: aroB (JHW33_17940).
Step 3: 3-Dehydroquinate <=> 3-Dehydroshikimate. 3-Dehydroquinate <=> 3-Dehydroshikimate + H2O (R03084, EC 4.2.1.10). Catalysed by 3-dehydroquinate dehydratase II: aroQ (JHW33_03855), aroQ (JHW33_14415).
Step 4: 3-Dehydroshikimate <=> Shikimate. Shikimate + NADP+ <=> 3-Dehydroshikimate + NADPH + H+ (R02413, EC 1.1.1.25). Catalysed by shikimate dehydrogenase: JHW33_12425, aroE (JHW33_18510).
Step 5: Shikimate => Shikimate 3-phosphate. ATP + Shikimate <=> ADP + Shikimate 3-phosphate (R02412, EC 2.7.1.71). Catalysed by shikimate kinase: aroL (JHW33_11260), aroK (JHW33_17935).
Step 6: Shikimate 3-phosphate <=> 5-O-(1-Carboxyvinyl)-3-phosphoshikimate. Phosphoenolpyruvate + Shikimate 3-phosphate <=> Orthophosphate + 5-O-(1-Carboxyvinyl)-3-phosphoshikimate (R03460, EC 2.5.1.19). Catalysed by 3-phosphoshikimate 1-carboxyvinyltransferase: aroA (JHW33_01780).
Step 7: 5-O-(1-Carboxyvinyl)-3-phosphoshikimate => Chorismate. 5-O-(1-Carboxyvinyl)-3-phosphoshikimate <=> Chorismate + Orthophosphate (R01714, EC 4.2.3.5). Catalysed by chorismate synthase: aroC (JHW33_00565).

Tryptophan biosynthesis, chorismate => tryptophan (module M00023, complete in this genome):
Step 1: Chorismate => Anthranilate. Chorismate + Ammonia <=> Anthranilate + Pyruvate + H2O (R00985, EC 4.1.3.27). Catalysed by anthranilate synthase component I: JHW33_04100; anthranilate synthase component II: JHW33_04095. Alternatively: Chorismate + L-Glutamine <=> Anthranilate + Pyruvate + L-Glutamate (R00986, EC 4.1.3.27). Catalysed by anthranilate synthase component I: JHW33_04100; anthranilate synthase component II: JHW33_04095.
Step 2: Anthranilate <=> N-(5-Phospho-D-ribosyl)anthranilate. N-(5-Phospho-D-ribosyl)anthranilate + Diphosphate <=> Anthranilate + 5-Phospho-alpha-D-ribose 1-diphosphate (R01073, EC 2.4.2.18). Catalysed by anthranilate phosphoribosyltransferase: trpD (JHW33_04090).
Step 3: N-(5-Phospho-D-ribosyl)anthranilate <=> 1-(2-Carboxyphenylamino)-1-deoxy-D-ribulose 5-phosphate (R03509, EC 5.3.1.24). Catalysed by indole-3-glycerol phosphate synthase / phosphoribosylanthranilate isomerase: trpCF (JHW33_04085).
Step 4: 1-(2-Carboxyphenylamino)-1-deoxy-D-ribulose 5-phosphate <=> Indoleglycerol phosphate. 1-(2-Carboxyphenylamino)-1-deoxy-D-ribulose 5-phosphate <=> Indoleglycerol phosphate + CO2 + H2O (R03508, EC 4.1.1.48). Catalysed by indole-3-glycerol phosphate synthase / phosphoribosylanthranilate isomerase: trpCF.
Step 5: Indoleglycerol phosphate <=> L-Tryptophan. L-Serine + Indoleglycerol phosphate <=> L-Tryptophan + D-Glyceraldehyde 3-phosphate + H2O (R02722, EC 4.2.1.20). Catalysed by tryptophan synthase alpha chain: trpA (JHW33_04075); tryptophan synthase beta chain: trpB (JHW33_04080).

Phenylalanine biosynthesis, chorismate => phenylpyruvate => phenylalanine (module M00024, complete in this genome):
Step 1: Chorismate <=> Prephenate (R01715, EC 5.4.99.5). Catalysed by chorismate mutase: JHW33_22065; chorismate mutase / prephenate dehydratase: pheA (JHW33_20285); chorismate mutase / prephenate dehydrogenase: tyrA (JHW33_20280).
Step 2: Prephenate => Phenylpyruvate. Prephenate <=> Phenylpyruvate + H2O + CO2 (R01373, EC 4.2.1.51, 4.2.1.91). Catalysed by cyclohexadienyl dehydratase: JHW33_14755; chorismate mutase / prephenate dehydratase: pheA.
Step 3: Phenylpyruvate <=> L-Phenylalanine. L-Phenylalanine + 2-Oxoglutarate <=> Phenylpyruvate + L-Glutamate (R00694, EC 2.6.1.1, 2.6.1.57, 2.6.1.9). Catalysed by aspartate aminotransferase: JHW33_02515, JHW33_07365; aspartate aminotransferase: JHW33_01885; histidinol-phosphate aminotransferase: hisC (JHW33_03100), hisC (JHW33_05995); aromatic-amino-acid transaminase: JHW33_14735.

Tyrosine biosynthesis, chorismate => HPP => tyrosine (module M00025, complete in this genome):
Step 1: Chorismate <=> Prephenate. Reaction R01715 (JHW33_22065, pheA, tyrA), as in step 1 of module M00024.
Step 2: Prephenate <=> 3-(4-Hydroxyphenyl)pyruvate. Prephenate + NAD+ <=> 3-(4-Hydroxyphenyl)pyruvate + CO2 + NADH + H+ (R01728, EC 1.3.1.12). Catalysed by chorismate mutase / prephenate dehydrogenase: tyrA.
Step 3: 3-(4-Hydroxyphenyl)pyruvate <=> L-Tyrosine. L-Tyrosine + 2-Oxoglutarate <=> 3-(4-Hydroxyphenyl)pyruvate + L-Glutamate (R00734, EC 2.6.1.1, 2.6.1.57, 2.6.1.9). Catalysed by aspartate aminotransferase: JHW33_02515, JHW33_07365; aspartate aminotransferase: JHW33_01885; histidinol-phosphate aminotransferase: hisC; aromatic-amino-acid transaminase: JHW33_14735.

Further reactions:
- Prephenate => L-Arogenate. Oxaloacetate + L-Arogenate <=> L-Aspartate + Prephenate (R01731, EC 2.6.1.57). Catalysed by aromatic-amino-acid transaminase: JHW33_14735.
- L-Arogenate => L-Phenylalanine. L-Arogenate <=> L-Phenylalanine + H2O + CO2 (R00691, EC 4.2.1.51, 4.2.1.91). Catalysed by cyclohexadienyl dehydratase: JHW33_14755; chorismate mutase / prephenate dehydratase: pheA.
- Shikimate <=> 3-Dehydroshikimate. Shikimate + PQQ <=> 3-Dehydroshikimate + PQQH2 (R02415, EC 1.1.5.8). Catalysed by quinate dehydrogenase (quinone): JHW33_25740.
- Indoleglycerol phosphate <=> Indole. Indoleglycerol phosphate <=> Indole + D-Glyceraldehyde 3-phosphate (R02340, EC 4.2.1.20). Catalysed by tryptophan synthase alpha chain: trpA; tryptophan synthase beta chain: trpB.
- Indole => L-Tryptophan. L-Serine + Indole <=> L-Tryptophan + H2O (R00674, EC 4.2.1.20). Catalysed by tryptophan synthase alpha chain: trpA; tryptophan synthase beta chain: trpB.
- Quinate <=> 3-Dehydroquinate. Quinate + PQQ <=> PQQH2 + 3-Dehydroquinate (R01873, EC 1.1.5.8). Catalysed by quinate dehydrogenase (quinone): JHW33_25740.

Modules complete in this genome:
- Shikimate pathway, phosphoenolpyruvate + erythrose-4P => chorismate (M00022)
- Tryptophan biosynthesis, chorismate => tryptophan (M00023)
- Phenylalanine biosynthesis, chorismate => phenylpyruvate => phenylalanine (M00024)
- Tyrosine biosynthesis, chorismate => HPP => tyrosine (M00025)
